AGORA2 Escherichia coli 99 0814: Thiamine metabolism
Organism: Escherichia coli 99 0814
15 reactions and 22 genes.

reaction | equation | compartment | EC | gene rule | PMID
AHMMPS: 4-amino-5-hydroxymethyl-2-methylpyrimidine synthetase | 5-amino-1-(5-phospho-D-ribosyl)imidazole + H2O -> 4-Amino-5-hydroxymethyl-2-methylpyrimidine + glycolaldehyde + 0.5 O2 + phosphate | cytosol | - | BC51_RS02080 | -
HMPK1: hydroxymethylpyrimidine kinase (ATP) | 4-Amino-5-hydroxymethyl-2-methylpyrimidine + ATP -> 4-Amino-2-methyl-5-phosphomethylpyrimidine + ADP + H+ | cytosol | 2.7.1.49 | BC51_RS11285 | -
PMPK: phosphomethylpyrimidine kinase | 4-Amino-2-methyl-5-phosphomethylpyrimidine + ATP -> 2-Methyl-4-amino-5-hydroxymethylpyrimidine diphosphate + ADP | cytosol | 2.7.4.7 | 1005434.3.2806_18.peg | -
TMPPP: thiamine-phosphate diphosphorylase | 2-Methyl-4-amino-5-hydroxymethylpyrimidine diphosphate + 4-Methyl-5-(2-phosphoethyl)-thiazole + H+ -> Diphosphate + Thiamin monophosphate | cytosol | 2.5.1.3 | BC51_RS02085 | -
THMP: Thiamin Phosphatase | H2O + Thiamin monophosphate -> phosphate + Thiamin | cytosol | 3.1.3.1, 3.1.3.100, 3.1.3.2 | WP_001302045.1 | -
TMK: thiamine kinase | ATP + Thiamin -> ADP + H+ + Thiamin monophosphate | cytosol | 2.7.1.89 | WP_001116562.1 or BC51_RS16405 | -
TMPK: thiamine-phosphate kinase | ATP + Thiamin monophosphate -> ADP + Thiamine diphosphate | cytosol | 2.7.4.16 | BC51_RS20825 or WP_000742111.1 | -
TMPPP_1: Thiamine-phosphate diphosphorylase | 2-Methyl-4-amino-5-hydroxymethylpyrimidine diphosphate + 4-Methyl-5-[2-(phosphonooxy)ethyl]-1,3-thiazole-2-carboxylate + 2 H+ <-> CO2 + Diphosphate + Thiamin monophosphate | cytosol | - | 1005434.3.4812_5.peg | -
TMN: thiaminase | H2O + Thiamin -> 4-Amino-5-hydroxymethyl-2-methylpyrimidine + 4-Methyl-5-(2-hydroxyethyl)-thiazole + H+ | cytosol | 3.5.99.2 | WP_001237072.1 or BC51_RS19645 | -
HETZK: hydroxyethylthiazole kinase | 4-Methyl-5-(2-hydroxyethyl)-thiazole + ATP -> 4-Methyl-5-(2-phosphoethyl)-thiazole + ADP + H+ | cytosol | 2.7.1.50 | BC51_RS11280 or WP_001195634.1 | -
AMPMS2: 4-amino-2-methyl-5-phosphomethylpyrimidine synthetase | 5-amino-1-(5-phospho-D-ribosyl)imidazole + H2O + NAD+ -> 4-Amino-2-methyl-5-phosphomethylpyrimidine + 2 Formate + 3 H+ + NADH | cytosol | - | - | -
AMPMS3: 4-amino-2-methyl-5-phosphomethylpyrimidine synthetase | 5-amino-1-(5-phospho-D-ribosyl)imidazole + S-Adenosyl-L-methionine -> 4-Amino-2-methyl-5-phosphomethylpyrimidine + carbon monoxide + 5-Deoxyadenosine + Formate + 2 H+ + L-methionine | cytosol | - | 1005434.3.4813_16.peg | -
THII: tRNA uracil 4-sulfurtransferase | Adenylyl-[ThiS protein] + S-sulfanylcysteine-[IscS protein] + NADPH <-> AMP + HS-[IscS protein] + NADP+ + Thiocarboxy-[ThiS protein] | cytosol | - | 1005434.3.723_15.peg | -
DXYTST: Thiazole synthase | 1-deoxy-D-xylulose 5-phosphate + Iminoglycine + Thiocarboxy-[ThiS protein] <-> 2-[(2R,5Z)-2-Carboxy-4-methylthiazol-5(2H)-ylidene]ethyl phosphate + 2 H2O + H+ + [ThiS protein] | cytosol | - | 1005434.3.4809.peg | -
THZPSN: thiazole phosphate synthesis | ATP + L-cysteine + 1-deoxy-D-xylulose 5-phosphate + L-tyrosine -> 4-Hydroxy-benzyl alcohol + 4-Methyl-5-(2-phosphoethyl)-thiazole + L-alanine + AMP + CO2 + H2O + H+ + Diphosphate | cytosol | - | (WP_001166238.1 or BC51_RS02095) and BC51_RS02100 and unknown gene and WP_000144581.1 and unknown gene and BC51_RS02090 | -